Lipopolysaccharide biosynthesis in Escherichia coli 2756500
Subsystem of AGORA2 Escherichia coli 2756500, a genome-scale metabolic model of Escherichia coli 2756500, version 2.01. It holds 31 reactions and 30 genes.

1. Glucosyltransferase IV, reversible, EC 2.4.1.-
   phosphate + Sucrose <-> D-Fructose + D-Glucose 1-phosphate  (cytosol)
   Genes: WP_000810500.1

2. 3-deoxy-D-manno-octulosonic-acid 8-phosphate synthease, reversible, EC 2.5.1.55
   D-Arabinose 5-phosphate + H2O + Phosphoenolpyruvate <-> 3-Deoxy-D-manno-octulosonate 8-phosphate + phosphate  (cytosol)
   Genes: EC2756500_RS07830

3. 3-deoxy-manno-octulosonate-8-phosphatase, EC 3.1.3.45
   H2O + 3-Deoxy-D-manno-octulosonate 8-phosphate -> 3-Deoxy-D-manno-2-octulosonate + phosphate  (cytosol)
   Genes: EC2756500_RS19960

4. 3-deoxy-manno-octulosonate cytidylyltransferase, EC 2.7.7.38
   CTP + 3-Deoxy-D-manno-2-octulosonate -> CMP-3-deoxy-D-manno-octulosonate + Diphosphate  (cytosol)
   Genes: (WP_000011596.1 or EC2756500_RS06390) or (EC2756500_RS02290 or EC2756500_RS08970 or WP_000922446.1)

5. 3-deoxy-D-manno-octulosonic acid transferase, EC 2.4.99.13
   CMP-3-deoxy-D-manno-octulosonate + KDO-lipid IV(A) <-> CMP + H+ + KDO(2)-lipid IV(A)  (cytosol)

6. Endotoxin Synthesis (lauroyl transferase), EC 2.3.1.-
   Dodecanoyl-ACP (n-C12:0ACP) + KDO(2)-lipid IV(A) -> acyl carrier protein + KDO(2)-lipid IV(A) with laurate  (cytosol)
   Genes: EC2756500_RS11685 or EC2756500_RS14630 or EC2756500_RS06890

7. Endotoxin Synthesis (myristoyl transferase), EC 2.3.1.-
   KDO(2)-lipid IV(A) with laurate + Myristoyl-ACP (n-C14:0ACP) -> acyl carrier protein + KDO(2)-lipid (A)  (cytosol)
   Genes: WP_001387989.1

8. heptosyltransferase I (LPS core synthesis), EC 2.4.1.-
   ADP-L-glycero-D-manno-heptose + KDO(2)-lipid (A) -> ADP + H+ + heptosyl-kdo2-lipidA  (cytosol)
   Genes: EC2756500_RS22245

9. heptosyltransferase II (LPS core synthesis), EC 2.4.1.-
   ADP-L-glycero-D-manno-heptose + heptosyl-kdo2-lipidA -> ADP + H+ + heptosyl-heptosyl-kdo2-lipidA  (cytosol)
   Genes: EC2756500_RS22240

10. LPS heptose kinase I (LPS core synthesis), EC 2.7.1.166
   ATP + heptosyl-heptosyl-kdo2-lipidA -> ADP + H+ + phospho-heptosyl-heptosyl-kdo2-lipidA  (cytosol)
   Genes: EC2756500_RS22280

11. heptosyltransferase III (LPS core synthesis), EC 2.4.1.-
   ADP-L-glycero-D-manno-heptose + phospho-heptosyl-heptosyl-kdo2-lipidA -> ADP + H+ + heptosyl-phospho-heptosyl-heptosyl-kdo2-lipidA  (cytosol)
   Genes: EC2756500_RS22290

12. LPS heptose kinase II (LPS core synthesis), EC 2.7.1.167
   ATP + heptosyl-phospho-heptosyl-heptosyl-kdo2-lipidA -> ADP + H+ + phospho-heptosyl-phospho-heptosyl-heptosyl-kdo2-lipidA  (cytosol)
   Genes: EC2756500_RS22265

13. 3-deoxy-D-manno-octulosonic acid transferase III (LPS core biosynthesis), EC 2.4.99.12
   CMP-3-deoxy-D-manno-octulosonate + phospho-heptosyl-phospho-heptosyl-heptosyl-kdo2-lipidA -> CMP + H+ + kdo-phospho-heptosyl-phospho-heptosyl-heptosyl-kdo2-lipidA  (cytosol)

14. rhamnosyltransferase I (LPS core biosynthesis), EC 2.4.1.-
   dTDP-L-rhamnose + kdo-phospho-heptosyl-phospho-heptosyl-heptosyl-kdo2-lipidA -> dTDP + H+ + inner core oligosaccharide lipid A (E coli)  (cytosol)

15. glucosyltransferase I (LPS core synthesis), EC 2.4.1.-
   inner core oligosaccharide lipid A (E coli) + UDPglucose -> glucosyl-inner core oligosaccharide lipid A + H+ + UDP  (cytosol)
   Genes: EC2756500_RS22285

16. galactosyltransferase I (LPS core synthesis), EC 2.4.1.-
   glucosyl-inner core oligosaccharide lipid A + UDPglucose -> galactosyl-glucosyl-inner core oligosaccharide lipid A + H+ + UDP  (cytosol)

17. glucosyltransferase II (LPS core synthesis), EC 2.4.1.-
   galactosyl-glucosyl-inner core oligosaccharide lipid A + UDPglucose -> glucosyl-galactosyl-glucosyl-inner core oligosaccharide lipid A + H+ + UDP  (cytosol)

18. glucosyltransferase III (LPS core synthesis), EC 2.4.1.-
   glucosyl-galactosyl-glucosyl-inner core oligosaccharide lipid A + UDPglucose -> glucosyl-glucosyl-galactosyl-glucosyl-inner core oligosaccharide lipid A + H+ + UDP  (cytosol)
   Genes: EC2756500_RS22260

19. heptosyltransferase IV (LPS core synthesis), EC 2.4.1.56
   ADP-L-glycero-D-manno-heptose + glucosyl-glucosyl-galactosyl-glucosyl-inner core oligosaccharide lipid A -> ADP + core oligosaccharide lipid A + H+  (cytosol)

20. 3-deoxy-D-manno-octulosonic acid transferase, EC 2.4.99.12
   CMP-3-deoxy-D-manno-octulosonate + 2,3,23-Tetrakis(beta-hydroxymyristoyl)-D-glucosaminyl-1,6-beta-D-glucosamine 1,4-bisphosphate -> CMP + H+ + KDO-lipid IV(A)  (cytosol)

21. sedoheptulose 7-phosphate isomerase (reversible), EC 5.3.1.-
   Sedoheptulose 7-phosphate <-> D-Glycero-D-manno-heptose 7-phosphate  (cytosol)

22. D-glycero-D-manno-heptose 7-phosphate kinase, EC 2.7.1.167, 2.7.7.70
   ATP + D-Glycero-D-manno-heptose 7-phosphate -> ADP + D-Glycero-D-manno-heptose 1,7-bisphosphate + H+  (cytosol)

23. D-glycero-D-manno-heptose 1,7-bisphosphate phosphatase, EC 3.1.3.82, 3.1.3.83
   D-Glycero-D-manno-heptose 1,7-bisphosphate + H2O -> D-Glycero-D-manno-heptose 1-phosphate + phosphate  (cytosol)
   Genes: EC2756500_RS02430 or WP_001388000.1

24. D-glycero-D-manno-hepose 1-phosphate adenyltransferase, EC 2.7.1.167, 2.7.7.70
   ATP + D-Glycero-D-manno-heptose 1-phosphate + H+ -> ADP-D-glycero-D-manno-heptose + Diphosphate  (cytosol)

25. ADP-D-glycero-D-manno-heptose epimerase, EC 5.1.3.20
   ADP-D-glycero-D-manno-heptose -> ADP-L-glycero-D-manno-heptose  (cytosol)
   Genes: EC2756500_RS22235

26. dTDP-4-dehydrorhamnose reductase, reversible, EC 1.1.1.133
   dTDP-4-dehydro-6-deoxy-L-mannose(2-) + H+ + NADPH <-> dTDP-L-rhamnose + NADP+  (cytosol)

27. UDP-3-O-acetylglucosamine deacetylase, EC 3.5.1.108
   H2O + UDP-3-O-(3-hydroxytetradecanoyl)-N-acetylglucosamine -> Acetate + UDP-3-O-(3-hydroxytetradecanoyl)-D-glucosamine  (cytosol)
   Genes: EC2756500_RS01905 or WP_024170482.1

28. UDP-3-O-(3-hydroxymyristoyl)glucosamine acyltransferase, EC 2.3.1.191
   (R)-3-Hydroxytetradecanoyl-[acyl-carrier protein] + UDP-3-O-(3-hydroxytetradecanoyl)-D-glucosamine -> acyl carrier protein + H+ + UDP-2,3-bis(3-hydroxytetradecanoyl)glucosamine  (cytosol)
   Genes: EC2756500_RS02310

29. Lipid A disaccaride synthase, EC 2.4.1.182
   2,3-Bis(3-hydroxytetradecanoyl)-beta-D-glucosaminyl 1-phosphate + UDP-2,3-bis(3-hydroxytetradecanoyl)glucosamine -> H+ + Lipid A Disaccharide + UDP  (cytosol)
   Genes: WP_000139654.1 or EC2756500_RS02325

30. Tetraacyldisaccharide 4kinase, EC 2.7.1.130
   ATP + Lipid A Disaccharide -> ADP + H+ + 2,3,23-Tetrakis(beta-hydroxymyristoyl)-D-glucosaminyl-1,6-beta-D-glucosamine 1,4-bisphosphate  (cytosol)
   Genes: EC2756500_RS06375 or WP_000570540.1

31. UDP-sugar hydrolase, EC 3.6.1.45
   H2O + UDP-2,3-bis(3-hydroxytetradecanoyl)glucosamine -> 2 H+ + 2,3-Bis(3-hydroxytetradecanoyl)-beta-D-glucosaminyl 1-phosphate + UMP  (cytosol)
   Genes: EC2756500_RS04095